# Cardiolipin Biosynthesis CL(i-15:0/17:0/17:0/i-18:0) (SMP0237605, PW239351)

Organism: Homo sapiens
Category: Metabolite Pathway / Metabolic

## Description
Cardiolipin (CL) is an important component of the inner mitochondrial membrane where it constitutes about 20% of the total lipid composition. It is essential for the optimal function of numerous enzymes that are involved in mitochondrial energy metabolism (Wikipedia). Cardiolipin biosynthesis occurs mainly in the mitochondria, but there also exists an alternative synthesis route for CDP-diacylglycerol that takes place in the endoplasmic reticulum. This second route may supplement this pathway. All membrane-localized enzymes are coloured dark green in the image. First, dihydroxyacetone phosphate (or glycerone phosphate) from glycolysis is used by the cytosolic enzyme glycerol-3-phosphate dehydrogenase [NAD(+)] to synthesize sn-glycerol 3-phosphate. Second, the mitochondrial outer membrane enzyme glycerol-3-phosphate acyltransferase esterifies an acyl-group to the sn-1 position of sn-glycerol 3-phosphate to form 1-acyl-sn-glycerol 3-phosphate (lysophosphatidic acid or LPA). Third, the enzyme 1-acyl-sn-glycerol-3-phosphate acyltransferase converts LPA into phosphatidic acid (PA or 1,2-diacyl-sn-glycerol 3-phosphate) by esterifying an acyl-group to the sn-2 position of the glycerol backbone. PA is then transferred to the inner mitochondrial membrane to continue cardiolipin synthesis. Fourth, magnesium-dependent phosphatidate cytidylyltransferase catalyzes the conversion of PA into CDP-diacylglycerol. Fifth, CDP-diacylglycerol--glycerol-3-phosphate 3-phosphatidyltransferase synthesizes phosphatidylglycerophosphate (PGP). Sixth, phosphatidylglycerophosphatase and protein-tyrosine phosphatase dephosphorylates PGP to form phosphatidylglycerol (PG). Last, cardiolipin synthase catalyzes the synthesis of cardiolipin by transferring a phosphatidyl group from a second CDP-diacylglycerol to PG. It requires a divalent metal cation cofactor.

## Reactions among these elements
1. Dihydroxyacetone phosphate + NADH => Glycerol 3-phosphate + NAD; catalyst: Glycerol-3-phosphate dehydrogenase [NAD(+)], cytoplasmic (GPD1)
2. Isopentadecanoyl-CoA + Glycerol 3-phosphate => Coenzyme A + LysoPA(i-15:0/0:0); catalyst: Glycerol-3-phosphate acyltransferase

## Proteins
Glycerol-3-phosphate dehydrogenase [NAD(+)], cytoplasmic (GPD1, P21695); 1-Acyl-sn-glycerol-3-phosphate acyltransferase epsilon (AGPAT5, Q9NUQ2); Phosphatidate cytidylyltransferase 2 (CDS2, O95674); CDP-diacylglycerol--glycerol-3-phosphate 3-phosphatidyltransferase, mitochondrial (PGS1, Q32NB8); Phosphatidylglycerophosphatase and protein-tyrosine phosphatase 1 (PTPMT1, Q8WUK0); Cardiolipin synthase (CRLS1, Q9UJA2); Glycerol-3-phosphate acyltransferase

## Genes in the diagram
GPAM

## Metabolites
Coenzyme A; Cytidine monophosphate; Cytidine triphosphate; Dihydroxyacetone phosphate; Glycerol 3-phosphate; Heptadecanoyl-CoA; Hydrogen Ion; Isopentadecanoyl-CoA; LysoPA(i-15:0/0:0); NAD; NADH; PG(16:0/16:0); Phosphate; Pyrophosphate; Water

## References
PMID 16678169, PMID 21173190, PMID 22409430, PMID 18238778, PMID 16460752, PMID 24549054, PMID 7772607, PMID 14702039, PMID 17974005